# Mycolic acid biosynthesis - Ehrlichia chaffeensis Saint Vincent
KEGG pathway echv00074
Organism: Ehrlichia chaffeensis Saint Vincent (Prokaryotes > Bacteria > Alphaproteobacteria > Ehrlichia)
Genes are placed on KEGG's reference pathway by orthology. The organism may not use every step.
Class: Metabolism > Lipid metabolism

Reactions
Malonyl-CoA + Acyl-carrier protein => Malonyl-[acyl-carrier protein]. Malonyl-CoA + Acyl-carrier protein <=> CoA + Malonyl-[acyl-carrier protein] (R01626, EC 2.3.1.39). Catalysed by [acyl-carrier-protein] S-malonyltransferase: fabD (ECHSTV_0856).
Apo-[acyl-carrier protein] => Acyl-carrier protein. CoA + Apo-[acyl-carrier protein] <=> Adenosine 3',5'-bisphosphate + Acyl-carrier protein (R01625, EC 2.7.8.7). Catalysed by holo-[acyl-carrier protein] synthase: ECHSTV_0386, ECHSTV_0499.

Other genes on the map
ECHSTV_0263: putative acyl carrier protein [K02078]
